iMM1415 (ImNotaGit/MTA): Nucleotides
Organism: Mus musculus
164 reactions and 102 genes.

reaction | equation | compartment | EC | gene rule | PMID
Adenylate kinase | AMP C10H12N5O7P + ATP C10H12N5O13P3 <-> 2 ADP C10H12N5O10P2 | cytosol | 2.7.4.3 | Ak7 or Ak1 or Ak5 or Ak5 | -
Adentylate kinase (GTP) | AMP C10H12N5O7P + GTP C10H12N5O14P3 <-> ADP C10H12N5O10P2 + GDP C10H12N5O11P2 | cytosol | 2.7.4.10, 2.7.4.4 | Ak5 or Ak5 | -
Adentylate kinase  GTP | AMP C10H12N5O7P + GTP C10H12N5O14P3 <-> ADP C10H12N5O10P2 + GDP C10H12N5O11P2 | mitochondrion | 2.7.4.10, 2.7.4.4 | Ak3 | -
Adenylate cyclase | ATP C10H12N5O13P3 -> CAMP C10H11N5O6P + Diphosphate | cytosol | 4.6.1.1 | Adcy6 or Adcy10 or Adcy3 or Adcy6 or Adcy8 or Adcy2 or Adcy7 or Adcy1 or Adcy4 or Adcy9 or Adcy5 | -
3',5'-cyclic-nucleotide phosphodiesterase | CAMP C10H11N5O6P + H2O -> AMP C10H12N5O7P + H+ | cytosol | 3.1.4.17, 3.1.4.53 | Pde3a or Pde4b or Pde8a or Pde1b or Pde7a or Pde4c or Pde7a or Pde1c or Pde4d or Pde1a or Pde3b or Pde8b or Pde10a or Pde8a or Pde3b or Pde2a or Pde1a or Pde8a or Pde11a or Pde7b or Pde8a or Pde8a | -
Adenosine kinase | Adenosine + ATP C10H12N5O13P3 -> ADP C10H12N5O10P2 + AMP C10H12N5O7P + H+ | cytosol | 2.7.1.20, 2.7.1.74 | Adk or Adk | -
Adenosine kinase, mitochondria | Adenosine + ATP C10H12N5O13P3 -> ADP C10H12N5O10P2 + AMP C10H12N5O7P + H+ | mitochondrion | 2.7.1.20, 2.7.1.74 | - | -
ADPglucose diphosphatase | ADPglucose C16H23N5O15P2 + H2O -> AMP C10H12N5O7P + D-Glucose 1-phosphate + 2 H+ | cytosol | 3.6.1.13, 3.6.1.21, 3.6.1.9 | Nudt5 | -
ADPmannose diphosphatase | Adenosine-5'-Diphosphate-D-Mannose + H2O -> AMP C10H12N5O7P + 2 H+ + D-Mannose 1-phosphate | cytosol | 3.6.1.21 | Nudt5 | -
ADPribose diphosphatase | ADPribose C15H21N5O14P2 + H2O -> AMP C10H12N5O7P + 2 H+ + Alpha-D-Ribose 5-phosphate | cytosol | 3.6.1.13 | Nudt5 | -
ADPribose diphosphatase (mitochondrial) | ADPribose C15H21N5O14P2 + H2O -> AMP C10H12N5O7P + 2 H+ + Alpha-D-Ribose 5-phosphate | mitochondrion | 3.6.1.13 | Nudt9 or Nudt9 or Nudt9 | -
Adenosine monophosphate deaminase | AMP C10H12N5O7P + H+ + H2O -> IMP C10H11N4O8P + Ammonium | cytosol | 3.5.4.17, 3.5.4.6 | Ampd2 or Ampd1 or Ampd2 or Ampd3 or Ampd2 | -
Adenylosuccinate synthase | L-Aspartate + GTP C10H12N5O14P3 + IMP C10H11N4O8P -> N6-(1,2-Dicarboxyethyl)-AMP + GDP C10H12N5O11P2 + 2 H+ + Phosphate | cytosol | 6.3.4.4 | Adss2 or Adss1 or Adss1 | -
Adenylsuccinate lyase | N6-(1,2-Dicarboxyethyl)-AMP -> AMP C10H12N5O7P + Fumarate | cytosol | 4.3.2.2 | Adsl or Adsl | -
IMP dehydrogenase | H2O + IMP C10H11N4O8P + NAD+ -> H+ + NADH + Xanthosine 5'-phosphate | cytosol | 1.1.1.205 | Impdh1 or Impdh2 or Impdh1 | -
GMP synthase | ATP C10H12N5O13P3 + L-Glutamine + H2O + Xanthosine 5'-phosphate -> AMP C10H12N5O7P + L-Glutamate + GMP C10H12N5O8P + 2 H+ + Diphosphate | cytosol | 6.3.5.2 | Gmps | -
Guanylate kinase (GMP:ATP) | ATP C10H12N5O13P3 + GMP C10H12N5O8P <-> ADP C10H12N5O10P2 + GDP C10H12N5O11P2 | cytosol | 2.7.4.8 | Guk1 | -
GMP reductase | GMP C10H12N5O8P + 2 H+ + NADPH -> IMP C10H11N4O8P + NADP+ + Ammonium | cytosol | 1.7.1.7 | Gmpr or Gmpr2 or Gmpr2 or Gmpr2 | -
5'-nucleotidase (GMP) | GMP C10H12N5O8P + H2O -> Guanosine + Phosphate | cytosol | 3.1.3.5 | Nt5c2 | -
5'-nucleotidase (XMP) | H2O + Xanthosine 5'-phosphate -> Phosphate + Xanthosine | cytosol | 3.1.3.5 | Nt5c2 | -
Purine-nucleoside phosphorylase (Xanthosine) | Phosphate + Xanthosine <-> Alpha-D-Ribose 1-phosphate + Xanthine | cytosol | 2.4.2.-, 2.4.2.1 | Pnp2 | -
Purine-nucleoside phosphorylase (Adenosine) | Adenosine + Phosphate <-> Adenine + Alpha-D-Ribose 1-phosphate | cytosol | 2.4.2.1 | Pnp2 | -
Ap4A hydrolase, asymmetrically | P1,P4-Bis(5'-adenosyl) tetraphosphate + H2O -> AMP C10H12N5O7P + ATP C10H12N5O13P3 + 2 H+ | cytosol | 3.6.1.17, 3.6.1.61 | Nudt2 or Nudt2 or Nudt2 | -
ATP diphosphohydrolase | ATP C10H12N5O13P3 + 2 H2O -> AMP C10H12N5O7P + 2 H+ + 2 Phosphate | extracellular space | 3.6.1.5 | Entpd2 or Entpd2 or Entpd1 or Entpd3 or Entpd6 or Entpd5 | -
ATP diphosphohydrolase | ADP C10H12N5O10P2 + H2O -> AMP C10H12N5O7P + H+ + Phosphate | extracellular space | 3.1.3, 3.1.3.2, 3.6.1.15 | Entpd2 or Entpd2 or Entpd1 or Entpd3 or Entpd6 or Entpd5 | -
3',5'-bisphosphate nucleotidase | H2O + Adenosine 3',5'-bisphosphate -> AMP C10H12N5O7P + Phosphate | cytosol | 3.1.3.7, 3.1.3.97 | Bpnt1 | -
ATP:cytidine 5'-phosphotransferase | ATP C10H12N5O13P3 + Cytidine -> ADP C10H12N5O10P2 + CMP C9H12N3O8P + H+ | cytosol | 2.7.1.213, 2.7.1.48 | Uck2 or Uck1 | -
Cytidylate kinase (CMP) | ATP C10H12N5O13P3 + CMP C9H12N3O8P <-> ADP C10H12N5O10P2 + CDP C9H12N3O11P2 | cytosol | 2.7.4.14, 2.7.4.25 | Cmpk1 | -
Cytidylate kinase (CMP,dGTP) | CMP C9H12N3O8P + DGTP C10H12N5O13P3 <-> CDP C9H12N3O11P2 + DGDP C10H12N5O10P2 | cytosol | - | Cmpk1 | -
Cytidylate kinase (CMP)(GTP) | CMP C9H12N3O8P + GTP C10H12N5O14P3 <-> CDP C9H12N3O11P2 + GDP C10H12N5O11P2 | cytosol | - | Ak5 or Ak5 | -
Adenylate kinase | CTP C9H12N3O14P3 + DCMP C9H12N3O7P <-> CDP C9H12N3O11P2 + DCDP C9H12N3O10P2 | cytosol | - | Cmpk1 | -
Adenylate kinase | CMP C9H12N3O8P + CTP C9H12N3O14P3 <-> 2 CDP C9H12N3O11P2 | cytosol | - | Cmpk1 | -
Cytidylate kinase (CMP,UTP) | CMP C9H12N3O8P + UTP C9H11N2O15P3 <-> CDP C9H12N3O11P2 + UDP C9H11N2O12P2 | cytosol | - | Cmpk1 | -
Cytidylate kinase (CMP,dATP) | CMP C9H12N3O8P + DATP C10H12N5O12P3 <-> CDP C9H12N3O11P2 + DADP C10H12N5O9P2 | cytosol | - | Cmpk1 | -
Cytidylate kinase (CMP,dCTP) | CMP C9H12N3O8P + DCTP C9H12N3O13P3 <-> CDP C9H12N3O11P2 + DCDP C9H12N3O10P2 | cytosol | - | Cmpk1 | -
Nucleoside-diphosphate kinase (ATP:CDP) | ATP C10H12N5O13P3 + CDP C9H12N3O11P2 <-> ADP C10H12N5O10P2 + CTP C9H12N3O14P3 | cytosol | 2.7.4.6 | Nme3 or Nme7 or (Nme2 and Nme1) or Nme7 or Nme6 or (Nme2 and Nme1) | -
UMP kinase (CTP) | CTP C9H12N3O14P3 + UMP C9H11N2O9P <-> CDP C9H12N3O11P2 + UDP C9H11N2O12P2 | cytosol | - | Cmpk1 | -
Ribonucleoside-diphosphate reductase (CDP) | CDP C9H12N3O11P2 + Reduced thioredoxin -> DCDP C9H12N3O10P2 + H2O + Oxidized thioredoxin | cytosol | 1.17.4.1 | Rrm1 and Rrm2 | -
Cytidylate kinase (dCMP,dGTP) | DCMP C9H12N3O7P + DGTP C10H12N5O13P3 <-> DCDP C9H12N3O10P2 + DGDP C10H12N5O10P2 | cytosol | - | Cmpk1 | -
Cytidylate kinase (dCMP,dCTP) | DCMP C9H12N3O7P + DCTP C9H12N3O13P3 <-> 2 DCDP C9H12N3O10P2 | cytosol | - | Cmpk1 | -
Cytidylate kinase (dCMP,dATP) | DATP C10H12N5O12P3 + DCMP C9H12N3O7P <-> DADP C10H12N5O9P2 + DCDP C9H12N3O10P2 | cytosol | - | Cmpk1 | -
Adenylate kinase (d form) | DAMP C10H12N5O6P + DATP C10H12N5O12P3 <-> 2 DADP C10H12N5O9P2 | cytosol | - | Ak5 or Ak5 | -
Nucleoside-diphosphate kinase (ATP:dADP) | ATP C10H12N5O13P3 + DADP C10H12N5O9P2 <-> ADP C10H12N5O10P2 + DATP C10H12N5O12P3 | cytosol | 2.7.4.6 | Nme3 or (Nme2 and Nme1) or Nme6 or Nme7 or Nme7 or (Nme2 and Nme1) | -
UMP kinase (dATP) | DATP C10H12N5O12P3 + UMP C9H11N2O9P <-> DADP C10H12N5O9P2 + UDP C9H11N2O12P2 | cytosol | - | Cmpk1 | -
Cytidylate kinase (dCMP,UTP) | DCMP C9H12N3O7P + UTP C9H11N2O15P3 <-> DCDP C9H12N3O10P2 + UDP C9H11N2O12P2 | cytosol | - | Cmpk1 | -
Cytidylate kinase (dCMP) | ATP C10H12N5O13P3 + DCMP C9H12N3O7P <-> ADP C10H12N5O10P2 + DCDP C9H12N3O10P2 | cytosol | 2.7.4.13, 2.7.4.14, 2.7.4.25 | Cmpk1 | -
Cytidylate kinase (dCMP)(GTP) | DCMP C9H12N3O7P + GTP C10H12N5O14P3 <-> DCDP C9H12N3O10P2 + GDP C10H12N5O11P2 | cytosol | - | Ak5 or Ak5 | -
Nucleoside-diphosphatase (dCDP) | DCDP C9H12N3O10P2 + H2O -> DCMP C9H12N3O7P + H+ + Phosphate | cytosol | 3.6.1.12, 3.6.1.6 | - | -
Nucleoside-diphosphate kinase (ATP:dCDP) | ATP C10H12N5O13P3 + DCDP C9H12N3O10P2 <-> ADP C10H12N5O10P2 + DCTP C9H12N3O13P3 | cytosol | 2.7.4.6 | Nme3 or (Nme2 and Nme1) or Nme6 or Nme7 or Nme7 or (Nme2 and Nme1) | -
UMP kinase (dCTP) | DCTP C9H12N3O13P3 + UMP C9H11N2O9P <-> DCDP C9H12N3O10P2 + UDP C9H11N2O12P2 | cytosol | - | Cmpk1 | -
Nucleoside-diphosphate kinase (ATP:UDP) | ATP C10H12N5O13P3 + UDP C9H11N2O12P2 <-> ADP C10H12N5O10P2 + UTP C9H11N2O15P3 | cytosol | 2.7.4.6 | Nme3 or Nme7 or (Nme2 and Nme1) or Nme6 or (Nme2 and Nme1) or Nme7 | -
CTP synthase  NH3 | ATP C10H12N5O13P3 + Ammonium + UTP C9H11N2O15P3 -> ADP C10H12N5O10P2 + CTP C9H12N3O14P3 + 2 H+ + Phosphate | cytosol | 6.3.4.2 | Ctps1 | -
UMP kinase (UTP) | UMP C9H11N2O9P + UTP C9H11N2O15P3 <-> 2 UDP C9H11N2O12P2 | cytosol | - | Cmpk1 | -
Ribonucleoside-diphosphate reductase (UDP) | Reduced thioredoxin + UDP C9H11N2O12P2 -> DUDP C9H11N2O11P2 + H2O + Oxidized thioredoxin | cytosol | 1.17.4.1 | Rrm1 and Rrm2 | -
Nucleoside-diphosphatase (dUDP) | DUDP C9H11N2O11P2 + H2O -> DUMP C9H11N2O8P + H+ + Phosphate | cytosol | 3.6.1.23 | Dtymk | -
Thymidylate synthase | DUMP C9H11N2O8P + 5,10-Methylenetetrahydrofolate -> 7,8-Dihydrofolate + DTMP C10H13N2O8P | cytosol | 2.1.1.45 | Tyms | -
DTMP kinase | ATP C10H12N5O13P3 + DTMP C10H13N2O8P <-> ADP C10H12N5O10P2 + DTDP C10H13N2O11P2 | cytosol | 2.7.4.12, 2.7.4.13, 2.7.4.9 | Dtymk | -
Nucleoside-diphosphate kinase (ATP:dTDP) | ATP C10H12N5O13P3 + DTDP C10H13N2O11P2 <-> ADP C10H12N5O10P2 + DTTP C10H13N2O14P3 | cytosol | 2.7.4.6 | Nme3 or (Nme2 and Nme1) or Nme6 or Nme7 or Nme7 or (Nme2 and Nme1) | -
Nucleoside-diphosphate kinase (ATP:dUDP) | ATP C10H12N5O13P3 + DUDP C9H11N2O11P2 <-> ADP C10H12N5O10P2 + DUTP C9H11N2O14P3 | cytosol | 2.7.4.6 | Nme3 or (Nme2 and Nme1) or Nme6 or Nme7 or Nme7 or (Nme2 and Nme1) | -
Thioredoxin reductase (NADPH) | H+ + NADPH + Oxidized thioredoxin -> NADP+ + Reduced thioredoxin | cytosol | 1.6.4.5, 1.8.1.9 | Txnrd1 or Txnrd1 or Txnrd1 or Txnrd1 | -
Ribonucleoside-diphosphate reductase (ADP) | ADP C10H12N5O10P2 + Reduced thioredoxin -> DADP C10H12N5O9P2 + H2O + Oxidized thioredoxin | cytosol | 1.17.4.1 | Rrm1 and Rrm2 | -
Ribonucleoside-diphosphate reductase (GDP) | GDP C10H12N5O11P2 + Reduced thioredoxin -> DGDP C10H12N5O10P2 + H2O + Oxidized thioredoxin | cytosol | 1.17.4.1 | Rrm1 and Rrm2 | -
Deoxyguanylate kinase (dGMP:ATP) | ATP C10H12N5O13P3 + DGMP C10H12N5O7P <-> ADP C10H12N5O10P2 + DGDP C10H12N5O10P2 | cytosol | 2.7.4.12, 2.7.4.13, 2.7.4.8 | Guk1 | -
Nucleoside-diphosphate kinase (ATP:dGDP) | ATP C10H12N5O13P3 + DGDP C10H12N5O10P2 <-> ADP C10H12N5O10P2 + DGTP C10H12N5O13P3 | cytosol | 2.7.4.6 | Nme3 or (Nme2 and Nme1) or Nme6 or Nme7 or Nme7 or (Nme2 and Nme1) | -
UMP kinase (dGTP) | DGTP C10H12N5O13P3 + UMP C9H11N2O9P <-> DGDP C10H12N5O10P2 + UDP C9H11N2O12P2 | cytosol | - | Cmpk1 | -
UMP kinase | ATP C10H12N5O13P3 + UMP C9H11N2O9P <-> ADP C10H12N5O10P2 + UDP C9H11N2O12P2 | cytosol | 2.7.4.14, 2.7.4.22, 2.7.4.4 | Cmpk1 | -
UMP kinase (GTP) | GTP C10H12N5O14P3 + UMP C9H11N2O9P <-> GDP C10H12N5O11P2 + UDP C9H11N2O12P2 | cytosol | - | Cmpk1 | -
Cytidine kinase (ATP), mitochondrial | ATP C10H12N5O13P3 + Cytidine -> ADP C10H12N5O10P2 + CMP C9H12N3O8P + H+ | mitochondrion | 2.7.1.213, 2.7.1.48 | - | -
Cytidylate kinase (CMP),mitochondrial | ATP C10H12N5O13P3 + CMP C9H12N3O8P <-> ADP C10H12N5O10P2 + CDP C9H12N3O11P2 | mitochondrion | 2.7.4.14, 2.7.4.25 | - | -
ATP:CDP phosphotransferase, mitochondria | ATP C10H12N5O13P3 + CDP C9H12N3O11P2 <-> ADP C10H12N5O10P2 + CTP C9H12N3O14P3 | mitochondrion | 2.7.4.6 | Nme4 | -
Cytidine deaminase, nuclear | Cytidine + H+ + H2O -> Ammonium + Uridine | nucleus | 3.5.4.5 | Aicda | -
Cytidylate kinase (CMP),nuclear | ATP C10H12N5O13P3 + CMP C9H12N3O8P <-> ADP C10H12N5O10P2 + CDP C9H12N3O11P2 | nucleus | 2.7.4.14, 2.7.4.25 | Cmpk1 | -
Cytidylate kinase (CMP,dGTP),nuclear | CMP C9H12N3O8P + DGTP C10H12N5O13P3 <-> CDP C9H12N3O11P2 + DGDP C10H12N5O10P2 | nucleus | - | Cmpk1 | -
Cytidylate kinase (dCMP,CTP),nuclear | CTP C9H12N3O14P3 + DCMP C9H12N3O7P <-> CDP C9H12N3O11P2 + DCDP C9H12N3O10P2 | nucleus | - | Cmpk1 | -
Cytidylate kinase (CMP),nuclear | CMP C9H12N3O8P + GTP C10H12N5O14P3 <-> CDP C9H12N3O11P2 + GDP C10H12N5O11P2 | nucleus | - | Cmpk1 | -
Cytidylate kinase (CMP,CTP),nuclear | CMP C9H12N3O8P + CTP C9H12N3O14P3 <-> 2 CDP C9H12N3O11P2 | nucleus | - | Cmpk1 | -
Cytidylate kinase (CMP,UTP),nuclear | CMP C9H12N3O8P + UTP C9H11N2O15P3 <-> CDP C9H12N3O11P2 + UDP C9H11N2O12P2 | nucleus | - | Cmpk1 | -
Cytidylate kinase (CMP,dATP),nuclear | CMP C9H12N3O8P + DATP C10H12N5O12P3 <-> CDP C9H12N3O11P2 + DADP C10H12N5O9P2 | nucleus | - | Cmpk1 | -
Cytidylate kinase (CMP,dCTP),nuclear | CMP C9H12N3O8P + DCTP C9H12N3O13P3 <-> CDP C9H12N3O11P2 + DCDP C9H12N3O10P2 | nucleus | - | Cmpk1 | -
Nucleoside-diphosphate kinase (ATP:CDP),nuclear | ATP C10H12N5O13P3 + CDP C9H12N3O11P2 <-> ADP C10H12N5O10P2 + CTP C9H12N3O14P3 | nucleus | 2.7.4.6 | (Nme2 and Nme1) or (Nme1 and Nme2) | -
UMP kinase (CTP),nuclear | CTP C9H12N3O14P3 + UMP C9H11N2O9P <-> CDP C9H12N3O11P2 + UDP C9H11N2O12P2 | nucleus | - | Cmpk1 | -
Cytidylate kinase (dCMP,CTP),nuclear | DCMP C9H12N3O7P + UTP C9H11N2O15P3 <-> DCDP C9H12N3O10P2 + UDP C9H11N2O12P2 | nucleus | - | Cmpk1 | -
Cytidylate kinase (dCMP,dGTP),nuclear | DCMP C9H12N3O7P + DGTP C10H12N5O13P3 <-> DCDP C9H12N3O10P2 + DGDP C10H12N5O10P2 | nucleus | - | Cmpk1 | -
Cytidylate kinase (dCMP,dCTP),nuclear | DCMP C9H12N3O7P + DCTP C9H12N3O13P3 <-> 2 DCDP C9H12N3O10P2 | nucleus | - | Cmpk1 | -
Cytidylate kinase (dCMP,dATP),nuclear | DATP C10H12N5O12P3 + DCMP C9H12N3O7P <-> DADP C10H12N5O9P2 + DCDP C9H12N3O10P2 | nucleus | - | Cmpk1 | -
Nucleoside-diphosphate kinase (ATP:dADP), nuclear | ATP C10H12N5O13P3 + DADP C10H12N5O9P2 <-> ADP C10H12N5O10P2 + DATP C10H12N5O12P3 | nucleus | 2.7.4.6 | (Nme2 and Nme1) or (Nme1 and Nme2) | -
UMP kinase (dATP),nuclear | DATP C10H12N5O12P3 + UMP C9H11N2O9P <-> DADP C10H12N5O9P2 + UDP C9H11N2O12P2 | nucleus | - | Cmpk1 | -
Deoxycytidine kinase, nuclear (UTP) | Deoxycytidine + UTP C9H11N2O15P3 <-> DCMP C9H12N3O7P + H+ + UDP C9H11N2O12P2 | nucleus | 2.7.1.74 | Dck | -
Cytidylate kinase (dCMP),nuclear | ATP C10H12N5O13P3 + DCMP C9H12N3O7P <-> ADP C10H12N5O10P2 + DCDP C9H12N3O10P2 | nucleus | 2.7.4.13, 2.7.4.14, 2.7.4.25 | Cmpk1 | -
Cytidylate kinase (dCMP,GTP),nuclear | DCMP C9H12N3O7P + GTP C10H12N5O14P3 <-> DCDP C9H12N3O10P2 + GDP C10H12N5O11P2 | nucleus | - | Cmpk1 | -
Nucleoside-diphosphate kinase (ATP:dCDP), nuclear | ATP C10H12N5O13P3 + DCDP C9H12N3O10P2 <-> ADP C10H12N5O10P2 + DCTP C9H12N3O13P3 | nucleus | 2.7.4.6 | (Nme2 and Nme1) or (Nme1 and Nme2) | -
UMP kinase (dCTP),nuclear | DCTP C9H12N3O13P3 + UMP C9H11N2O9P <-> DCDP C9H12N3O10P2 + UDP C9H11N2O12P2 | nucleus | - | Cmpk1 | -
Nucleoside-diphosphate kinase (ATP:UDP), nuclear | ATP C10H12N5O13P3 + UDP C9H11N2O12P2 <-> ADP C10H12N5O10P2 + UTP C9H11N2O15P3 | nucleus | 2.7.4.6 | (Nme2 and Nme1) or (Nme1 and Nme2) | -
UMP kinase (UTP),nuclear | UMP C9H11N2O9P + UTP C9H11N2O15P3 <-> 2 UDP C9H11N2O12P2 | nucleus | - | Cmpk1 | -
UMP kinase (GTP),nuclear | GTP C10H12N5O14P3 + UMP C9H11N2O9P <-> GDP C10H12N5O11P2 + UDP C9H11N2O12P2 | nucleus | - | Cmpk1 | -
UMP kinase (dGTP),nuclear | DGTP C10H12N5O13P3 + UMP C9H11N2O9P <-> DGDP C10H12N5O10P2 + UDP C9H11N2O12P2 | nucleus | - | Cmpk1 | -
Nucleoside-diphosphate kinase (ATP:dGDP), nuclear | ATP C10H12N5O13P3 + DGDP C10H12N5O10P2 <-> ADP C10H12N5O10P2 + DGTP C10H12N5O13P3 | nucleus | 2.7.4.6 | (Nme2 and Nme1) or (Nme1 and Nme2) | -
UMP kinase  nuclear | ATP C10H12N5O13P3 + UMP C9H11N2O9P <-> ADP C10H12N5O10P2 + UDP C9H11N2O12P2 | nucleus | 2.7.4.14, 2.7.4.22, 2.7.4.4 | Cmpk1 | -
Deoxycytidine kinase, nuclear (ATP) | ATP C10H12N5O13P3 + Deoxycytidine <-> ADP C10H12N5O10P2 + DCMP C9H12N3O7P + H+ | nucleus | 2.7.1.145, 2.7.1.213, 2.7.1.74 | Dck | -
Deoxyadenosine deaminase, extracellular | Deoxyadenosine + H+ + H2O -> Deoxyinosine + Ammonium | extracellular space | 3.5.4.4 | Ada | -
Deoxycytidine kinase, mitochondrial (ATP) | ATP C10H12N5O13P3 + Deoxycytidine <-> ADP C10H12N5O10P2 + DCMP C9H12N3O7P + H+ | mitochondrion | 2.7.1.145, 2.7.1.213, 2.7.1.74 | - | -
Deoxycytidine deaminase, nuclear | Deoxycytidine + H+ + H2O -> Deoxyuridine + Ammonium | nucleus | 3.5.4.5 | Aicda | -
Deoxyguanosine kinase | ATP C10H12N5O13P3 + Deoxyguanosine -> ADP C10H12N5O10P2 + DGMP C10H12N5O7P + H+ | mitochondrion | 2.7.1.113, 2.7.1.145, 2.7.1.74 | Dguok or Dguok or Dguok or Dguok or Dguok | -
Deoxyguanylate kinase (dGMP:dATP) (mitochondrial) | DATP C10H12N5O12P3 + DGMP C10H12N5O7P <-> DADP C10H12N5O9P2 + DGDP C10H12N5O10P2 | mitochondrion | - | - | -
Nucleoside-diphosphate kinase, mitochondria | ATP C10H12N5O13P3 + DADP C10H12N5O9P2 <-> ADP C10H12N5O10P2 + DATP C10H12N5O12P3 | mitochondrion | 2.7.4.6 | Nme4 | -
Nucleoside-diphosphate kinase (ATP:dGDP), mitochondrial | ATP C10H12N5O13P3 + DGDP C10H12N5O10P2 <-> ADP C10H12N5O10P2 + DGTP C10H12N5O13P3 | mitochondrion | 2.7.4.6 | Nme4 | -
Deoxyuridine kinase (ATP:Deoxyuridine) | ATP C10H12N5O13P3 + Deoxyuridine -> ADP C10H12N5O10P2 + DUMP C9H11N2O8P + H+ | cytosol | 2.7.1.145, 2.7.1.21 | Gm6091 or Tk2 | -
Deoxyuridine phosphorylase | Deoxyuridine + Phosphate <-> 2-Deoxy-D-ribose 1-phosphate + Uracil | cytosol | 2.4.2.1, 2.4.2.2, 2.4.2.3 | Pnp2 or Upp2 | -
Guanosine kinase (mitochondrial) | ATP C10H12N5O13P3 + Guanosine -> ADP C10H12N5O10P2 + GMP C10H12N5O8P + H+ | mitochondrion | 2.7.1.73 | - | -
Guanylate kinase (GMP:ATP), mitochondrial | ATP C10H12N5O13P3 + GMP C10H12N5O8P <-> ADP C10H12N5O10P2 + GDP C10H12N5O11P2 | mitochondrion | 2.7.4.8 | - | -
Guanylate cyclase | GTP C10H12N5O14P3 -> 3',5'-Cyclic GMP + Diphosphate | cytosol | 4.6.1.1, 4.6.1.2 | (Gucy1a2 and Gucy1b1) or Npr2 or (Gucy1a1 and 2974) or Gucy2f or Npr2 or Gucy2c or Npr1 or (Gucy1a2 and 2974) or Gucy2e or (Gucy1a1 and Gucy1b1) | -
3',5'-cyclic-nucleotide phosphodiesterase | 3',5'-Cyclic GMP + H2O -> GMP C10H12N5O8P + H+ | cytosol | 3.1.4.17, 3.1.4.35 | Pde3a or Pde6c or Pde5a or Pde1a or Pde11a or Pde5a or Pde10a or (Pde6a and Pde6b and Pde6h) or Pde3b or Pde1c or Pde1a or Pde2a or Pde1b or Pde5a or Pde3b or (Pde6a and Pde6c and Pde6d and Pde6b and Pde6g) | -
Insosine kinase, mitochondrial | ATP C10H12N5O13P3 + Inosine -> ADP C10H12N5O10P2 + H+ + IMP C10H11N4O8P | mitochondrion | 2.7.1.73 | - | -
Nucleoside-diphosphatase (IDP), extracellular | H2O + IDP C10H11N4O11P2 -> H+ + IMP C10H11N4O8P + Phosphate | extracellular space | 3.6.1.5, 3.6.1.6, 3.6.1.64 | Cant1 | -
Nucleoside-diphosphatase (GDP), extracellular | GDP C10H12N5O11P2 + H2O -> GMP C10H12N5O8P + H+ + Phosphate | extracellular space | 3.6.1.42, 3.6.1.5, 3.6.1.6 | Cant1 | -
5'-nucleotidase (GMP), extracellular | GMP C10H12N5O8P + H2O -> Guanosine + Phosphate | extracellular space | 3.1.3.5 | Nt5e | -
Nucleoside-diphosphatase (UDP), endoplasmic reticulum | H2O + UDP C9H11N2O12P2 -> H+ + Phosphate + UMP C9H11N2O9P | endoplasmic reticulum | 3.1.3.2, 3.6.1.5, 3.6.1.6 | - | -
Nucleoside-diphosphatase (UDP), Golgi apparatus | H2O + UDP C9H11N2O12P2 -> H+ + Phosphate + UMP C9H11N2O9P | Golgi apparatus | 3.1.3.2, 3.6.1.5, 3.6.1.6 | Entpd4 | -
Nucleoside-diphosphatase (UTP), extracellular | H2O + UTP C9H11N2O15P3 -> H+ + Phosphate + UDP C9H11N2O12P2 | extracellular space | 3.1.3.2, 3.6.1.15, 3.6.1.39 | Cant1 | -
Nucleoside-diphosphatase (UDP), extracellular | H2O + UDP C9H11N2O12P2 -> H+ + Phosphate + UMP C9H11N2O9P | extracellular space | 3.1.3.2, 3.6.1.5, 3.6.1.6 | Cant1 | -
5'-nucleotidase (UMP), extracellular | H2O + UMP C9H11N2O9P -> Phosphate + Uridine | extracellular space | 3.1.3.5 | Nt5e | -
Nucleoside-diphosphate kinase (ATP:GDP) | ATP C10H12N5O13P3 + GDP C10H12N5O11P2 <-> ADP C10H12N5O10P2 + GTP C10H12N5O14P3 | cytosol | 2.7.4.6 | Nme3 or Nme6 or (Nme2 and Nme1) or Nme7 or (Nme2 and Nme1) or Nme7 | -
Nucleoside-diphosphate kinase (ATP dIDP) | ATP C10H12N5O13P3 + DIDP; 2'-deoxyinosine-5'-diphosphate(3-) <-> ADP C10H12N5O10P2 + DITP(4-) | cytosol | 2.7.4.6 | Nme3 or (Nme2 and Nme1) or Nme6 or Nme7 or Nme7 or (Nme2 and Nme1) | -
Nucleoside triphosphate pyrophosphorylase (ditp) | DITP(4-) + H2O -> DIMP C10H12N4O7P + H+ + Diphosphate | cytosol | 3.6.1.-, 3.6.1.66 | Itpa or Itpa | -
5'-nucleotidase (dIMP) | DIMP C10H12N4O7P + H2O -> Deoxyinosine + Phosphate | cytosol | - | Nt5c | -
Nucleoside-diphosphate kinase (ATP:dIDP), mitochondrial | ATP C10H12N5O13P3 + DIDP; 2'-deoxyinosine-5'-diphosphate(3-) <-> ADP C10H12N5O10P2 + DITP(4-) | mitochondrion | 2.7.4.6 | Nme4 | -
Nucleoside-diphosphate kinase (ATP:dIDP), nuclear | ATP C10H12N5O13P3 + DIDP; 2'-deoxyinosine-5'-diphosphate(3-) <-> ADP C10H12N5O10P2 + DITP(4-) | nucleus | 2.7.4.6 | (Nme2 and Nme1) or (Nme1 and Nme2) | -
Nucleoside-diphosphate kinase (ATP:GDP), mitochondrial | ATP C10H12N5O13P3 + GDP C10H12N5O11P2 <-> ADP C10H12N5O10P2 + GTP C10H12N5O14P3 | mitochondrion | 2.7.4.6 | Nme4 | -
Nucleoside-diphosphate kinase (ATP:GDP), nuclear | ATP C10H12N5O13P3 + GDP C10H12N5O11P2 <-> ADP C10H12N5O10P2 + GTP C10H12N5O14P3 | nucleus | 2.7.4.6 | (Nme2 and Nme1) or (Nme1 and Nme2) | -
ATP:dTDP phosphotransferase, mitochondria | ATP C10H12N5O13P3 + DTDP C10H13N2O11P2 <-> ADP C10H12N5O10P2 + DTTP C10H13N2O14P3 | mitochondrion | 2.7.4.6 | Nme4 | -
Nucleoside-diphosphate kinase (ATP:dTDP), nuclear | ATP C10H12N5O13P3 + DTDP C10H13N2O11P2 <-> ADP C10H12N5O10P2 + DTTP C10H13N2O14P3 | nucleus | 2.7.4.6 | (Nme2 and Nme1) or (Nme1 and Nme2) | -
Nucleoside-diphosphate kinase (ATP:dUDP), nuclear | ATP C10H12N5O13P3 + DUDP C9H11N2O11P2 <-> ADP C10H12N5O10P2 + DUTP C9H11N2O14P3 | nucleus | 2.7.4.6 | (Nme2 and Nme1) or (Nme1 and Nme2) | -
DUTP diphosphatase, nuclear | DUTP C9H11N2O14P3 + H2O -> DUMP C9H11N2O8P + H+ + Diphosphate | nucleus | 3.6.1.-, 3.6.1.23, 3.6.1.9 | Dut | -
ATP:dCDP phosphotransferase, mitochondria | ATP C10H12N5O13P3 + DCDP C9H12N3O10P2 <-> ADP C10H12N5O10P2 + DCTP C9H12N3O13P3 | mitochondrion | 2.7.4.6 | Nme4 | -
Nucleoside diphosphate kinase  ATPIDP | ATP C10H12N5O13P3 + IDP C10H11N4O11P2 <-> ADP C10H12N5O10P2 + ITP C10H11N4O14P3 | cytosol | 2.7.4.6 | Nme3 or (Nme2 and Nme1) or Nme6 or Nme7 or Nme7 or (Nme2 and Nme1) | -
Nucleoside triphosphate pyrophosphorylase (itp) | H2O + ITP C10H11N4O14P3 -> H+ + IMP C10H11N4O8P + Diphosphate | cytosol | 3.6.1.-, 3.6.1.8, 3.6.1.9 | Itpa or Itpa | -
ATP:IDP phosphotransferase, mitochondria | ATP C10H12N5O13P3 + IDP C10H11N4O11P2 <-> ADP C10H12N5O10P2 + ITP C10H11N4O14P3 | mitochondrion | 2.7.4.6 | Nme4 | -
Nucleoside-diphosphate kinase (ATP:IDP), nuclear | ATP C10H12N5O13P3 + IDP C10H11N4O11P2 <-> ADP C10H12N5O10P2 + ITP C10H11N4O14P3 | nucleus | 2.7.4.6 | (Nme2 and Nme1) or (Nme1 and Nme2) | -
5'-nucleotidase (UMP), mitochondrial | H2O + UMP C9H11N2O9P -> Phosphate + Uridine | mitochondrion | 3.1.3.5 | Nt5m | -
5'-nucleotidase (CMP), extracellular | CMP C9H12N3O8P + H2O -> Cytidine + Phosphate | extracellular space | 3.1.3.5, 3.1.3.91 | Nt5e | -
5'-nucleotidase (AMP), extracellular | AMP C10H12N5O7P + H2O -> Adenosine + Phosphate | extracellular space | 3.1.3.5 | Nt5e | -
Adenosine deaminase, extracellular | Adenosine + H+ + H2O -> Inosine + Ammonium | extracellular space | 3.5.4.4 | Ada | -
5'-nucleotidase (dGMP) | DGMP C10H12N5O7P + H2O -> Deoxyguanosine + Phosphate | cytosol | 3.1.3.5, 3.1.3.89 | Nt5c2 or Nt5c | -
Nucleoside-triphosphatase (GTP) | GTP C10H12N5O14P3 + H2O -> GDP C10H12N5O11P2 + H+ + Phosphate | extracellular space | 3.6.1.15, 3.6.1.5, 3.6.5.1 | Cant1 | -
Nucleoside triphosphate pyrophosphorylase (xtp) | H2O + XTP -> H+ + Diphosphate + Xanthosine 5'-phosphate | cytosol | 3.6.1.-, 3.6.1.66 | Itpa or Itpa | -
3',5'-cyclic-nucleotide phosphodiesterase,Golgi | CAMP C10H11N5O6P + H2O -> AMP C10H12N5O7P + H+ | Golgi apparatus | 3.1.4.17, 3.1.4.53 | Pde10a | -
3',5'-cyclic-nucleotide phosphodiesterase, Golgi | 3',5'-Cyclic GMP + H2O -> GMP C10H12N5O8P + H+ | Golgi apparatus | 3.1.4.17, 3.1.4.35 | Pde10a | -
Sulfate adenylyltransferase | ATP C10H12N5O13P3 + H+ + Sulfate -> Adenosine 5'-phosphosulfate + Diphosphate | cytosol | 2.7.7.4 | Papss2 or Papss1 | -
Adenylyl-sulfate kinase | Adenosine 5'-phosphosulfate + ATP C10H12N5O13P3 -> ADP C10H12N5O10P2 + H+ + 3'-Phosphoadenylyl sulfate | cytosol | 2.7.1.25 | Papss2 or Papss1 | -
3'-Phospho-5'-adenylyl sulfate 3'-phosphohydrolase | H2O + 3'-Phosphoadenylyl sulfate -> Adenosine 5'-phosphosulfate + Phosphate | cytosol | 3.1.3.7 | Bpnt1 | -
Thymidine kinase (ATP:thymidine) | ATP C10H12N5O13P3 + Thymidine C10H14N2O5 -> ADP C10H12N5O10P2 + DTMP C10H13N2O8P + H+ | cytosol | 2.7.1.145, 2.7.1.21 | Tk2 or Gm6091 | -
Thioredoxin reductase  NADPH | H+ + NADPH + Oxidized thioredoxin -> NADP+ + Reduced thioredoxin | mitochondrion | 1.6.4.5, 1.8.1.9 | Txnrd3 or Txnrd2 or Txnrd2 or Txnrd2 | -
UMP kinase (mitochondrial, ATP) | ATP C10H12N5O13P3 + UMP C9H11N2O9P <-> ADP C10H12N5O10P2 + UDP C9H11N2O12P2 | mitochondrion | 2.7.4.14, 2.7.4.22, 2.7.4.4 | - | -
ATP:UDP phosphotransferase, mitochondria | ATP C10H12N5O13P3 + UDP C9H11N2O12P2 <-> ADP C10H12N5O10P2 + UTP C9H11N2O15P3 | mitochondrion | 2.7.4.6 | Nme4 | -
Deoxyadenosine deaminase | Deoxyadenosine + H+ + H2O -> Deoxyinosine + Ammonium | cytosol | 3.5.4.4 | Ada | -
Deoxyadenosine kinase | ATP C10H12N5O13P3 + Deoxyadenosine -> ADP C10H12N5O10P2 + DAMP C10H12N5O6P + H+ | cytosol | 2.7.1.145, 2.7.1.74, 2.7.1.76 | - | -
5'-nucleotidase (dAMP) | DAMP C10H12N5O6P + H2O -> Deoxyadenosine + Phosphate | cytosol | 3.1.3.5, 3.1.3.89 | Nt5c2 | -
Deoxyuridine kinase (ATP:Deoxyuridine), mitochondrial | ATP C10H12N5O13P3 + Deoxyuridine -> ADP C10H12N5O10P2 + DUMP C9H11N2O8P + H+ | mitochondrion | 2.7.1.145, 2.7.1.21 | Tk2 | -
5'-nucleotidase (dUMP),mitochondrial | DUMP C9H11N2O8P + H2O -> Deoxyuridine + Phosphate | mitochondrion | 3.1.3.5, 3.1.3.89 | Nt5m | -
Uridylate kinase (dUMP), mitochondrial | ATP C10H12N5O13P3 + DUMP C9H11N2O8P <-> ADP C10H12N5O10P2 + DUDP C9H11N2O11P2 | mitochondrion | 2.7.4.13, 2.7.4.4, 2.7.4.9 | - | -
ATP:dUDP phosphotransferase, mitochondria | ATP C10H12N5O13P3 + DUDP C9H11N2O11P2 <-> ADP C10H12N5O10P2 + DUTP C9H11N2O14P3 | mitochondrion | 2.7.4.6 | Nme4 | -
DUTP diphosphatase | DUTP C9H11N2O14P3 + H2O -> DUMP C9H11N2O8P + H+ + Diphosphate | mitochondrion | 3.6.1.-, 3.6.1.23, 3.6.1.9 | Dut | -
5'-nucleotidase (dTMP), mitochondrial | DTMP C10H13N2O8P + H2O -> Phosphate + Thymidine C10H14N2O5 | mitochondrion | 3.1.3.35, 3.1.3.5, 3.1.3.89 | Nt5m | -
Thymidine kinase (ATP:thymidine) | ATP C10H12N5O13P3 + Thymidine C10H14N2O5 -> ADP C10H12N5O10P2 + DTMP C10H13N2O8P + H+ | mitochondrion | 2.7.1.145, 2.7.1.21 | Tk2 | -